One subsystem of AGORA 1.03 Yersinia frederiksenii ATCC 33641, a genome-scale metabolic model of Yersinia frederiksenii ATCC 33641: 15 reactions and 12 genes.

reaction | equation | compartment | EC | gene rule | PMID
Cytosine Deaminase | cytosine + H2O + H+ => Ammonium + uracil | cytosol | 3.5.4.1 | g.1009.peg.752 | -
Pyrimidine-Nucleoside Phosphorylase (Uracil) | phosphate + Uridine <=> alpha-D-Ribose 1-phosphate + uracil | cytosol | 2.4.2.2, 2.4.2.3 | g.1009.peg.1124 | -
dCTP aminohydrolase (dUMP-forming) | dCTP + 2 H2O => dUMP + Ammonium + Diphosphate | cytosol | - | g.1009.peg.3648 | -
5-Nucleotidase (dUMP) | dUMP + H2O => Deoxyuridine + phosphate | cytosol | 3.1.3.5, 3.1.3.89 | (g.1009.peg.23 or g.1009.peg.3329) or g.1009.peg.55 | -
Dihydropyrimidinase (5, 6-Dihydrouracil) | 5,6-dihydrouracil + H2O => N-carbamoyl-beta-alaninate + H+ | cytosol | 3.5.2.2 | g.1009.peg.2363 or g.1009.peg.705 | -
Dihydropyrimidinase (Dihydrothymine) | 5,6-dihydrothymine + H2O => 3-Ureidoisobutyrate + H+ | cytosol | 3.5.2.2 | g.1009.peg.2363 or g.1009.peg.705 | -
DUTP Diphosphatase | dUTP + H2O => dUMP + H+ + Diphosphate | cytosol | 3.6.1.-, 3.6.1.23, 3.6.1.9 | g.1009.peg.3889 or g.1009.peg.1183 | -
5-Methylcytosine aminohydrolase | 5-Methylcytosine + H2O + H+ => Ammonium + Thymine | cytosol | - | g.1009.peg.752 | -
Thymidine Phosphorylase | phosphate + Thymidine <=> 2-Deoxy-D-ribose 1-phosphate + Thymine | cytosol | 2.4.2.2, 2.4.2.4 | g.1009.peg.1946 | -
5-Nucleotidase (UMP) | H2O + UMP => phosphate + Uridine | cytosol | 3.1.3.5 | g.1009.peg.3329 or g.1009.peg.23 | -
5-Nucleotidase (dCMP) | dCMP + H2O => Deoxycytidine + phosphate | cytosol | 3.1.3.5, 3.1.3.89 | g.1009.peg.23 or g.1009.peg.3329 | -
Deoxycytidine Deaminase | Deoxycytidine + H2O + H+ => Deoxyuridine + Ammonium | cytosol | 3.5.4.5 | g.1009.peg.3648 or g.1009.peg.698 | -
5-Nucleotidase (CMP) | CMP + H2O => Cytidine + phosphate | cytosol | 3.1.3.5, 3.1.3.91 | g.1009.peg.23 or g.1009.peg.3329 | -
Cytidine Deaminase | Cytidine + H2O + H+ => Ammonium + Uridine | cytosol | 3.5.4.5 | g.1009.peg.3648 or g.1009.peg.698 | -
5-Nucleotidase (dTMP) | dTMP + H2O => phosphate + Thymidine | cytosol | 3.1.3.35, 3.1.3.5, 3.1.3.89 | g.1009.peg.3329 or g.1009.peg.23 | -

Genes: g.1009.peg.752, g.1009.peg.3648, g.1009.peg.698, g.1009.peg.2363, g.1009.peg.705, g.1009.peg.3889, g.1009.peg.1183, g.1009.peg.23, g.1009.peg.3329, g.1009.peg.55, g.1009.peg.1124, g.1009.peg.1946

Subsystem: Pyrimidine catabolism